Pyrimidine metabolism in Phycisphaera mikurensis NBRC 102666
Subsystem of KBase model GCF_000284115.1, a genome-scale metabolic model of Phycisphaera mikurensis NBRC 102666. It holds 29 reactions and 22 genes.
The model file names no subsystems; reactions are grouped by the subsystem or pathway that their identifiers have in BiGG, VMH, KEGG or MetaCyc, so a group may be only a fragment of its pathway.

1. ATP:CMP phosphotransferase, EC 2.7.4.14, 2.7.4.25
   ATP + CMP + H+ ⇌ ADP + CDP  (cytosol)
   Genes: PSMK_RS04065

2. ATP:CDP phosphotransferase, EC 2.7.4.6
   ATP + CDP ⇌ ADP + CTP  (cytosol)
   Genes: PSMK_RS05095

3. UTP:ammonia ligase(ADP-forming), EC 6.3.4.2
   ATP + NH3 + UTP ⇌ ADP + Phosphate + CTP + 2 H+  (cytosol)
   Genes: PSMK_RS13170

4. CTP aminohydrolase, EC 3.5.4.13
   H2O + CTP + H+ → NH3 + UTP  (cytosol)
   Genes: PSMK_RS01375

5. UTP:L-glutamine amido-ligase (ADP-forming), EC 6.3.4.2
   H2O + ATP + L-Glutamine + UTP → ADP + Phosphate + L-Glutamate + CTP + 2 H+  (cytosol)
   Genes: PSMK_RS13170

6. 2'-Deoxyuridine 5'-triphosphate:oxydized-thioredoxin 2'-oxidoreductase, EC 1.17.4.2
   CTP + trdrd → H2O + dCTP + trdox  (cytosol)

7. ATP:dCDP phosphotransferase, EC 2.7.4.6
   ATP + dCDP ⇌ ADP + dCTP  (cytosol)
   Genes: PSMK_RS05095

8. dCTP aminohydrolase, EC 3.5.4.13
   H2O + H+ + dCTP → NH3 + dUTP  (cytosol)
   Genes: PSMK_RS01375

9. ATP:dUDP phosphotransferase, EC 2.7.4.6
   ATP + dUDP ⇌ ADP + dUTP  (cytosol)
   Genes: PSMK_RS05095

10. dUTP nucleotidohydrolase, EC 3.6.1.19, 3.6.1.23
   H2O + dUTP → PPi + 2 H+ + dUMP  (cytosol)
   Genes: PSMK_RS08710

11. 2'-Deoxyuridine 5'-monophosphate phosphohydrolase, EC 3.1.3.5
   H2O + dUMP → Phosphate + Deoxyuridine  (cytosol)
   Genes: PSMK_RS11085

12. 5,10-Methylenetetrahydrofolate:dUMP C-methyltransferase, EC 2.1.1.45
   5-10-Methylenetetrahydrofolate + dUMP → dTMP + Dihydrofolate  (cytosol)
   Genes: PSMK_RS12850

13. ATP:dTMP phosphotransferase, EC 2.7.4.12, 2.7.4.13, 2.7.4.9
   ATP + H+ + dTMP ⇌ ADP + dTDP  (cytosol)
   Genes: PSMK_RS04885

14. ATP:dTDP phosphotransferase, EC 2.7.4.6
   ATP + dTDP ⇌ ADP + TTP  (cytosol)
   Genes: PSMK_RS05095

15. NADPH:oxidized-thioredoxin oxidoreductase, EC 1.6.4.5, 1.8.1.9
   NADPH + H+ + trdox ⇌ NADP + trdrd  (cytosol)
   Genes: PSMK_RS15200 and PSMK_RS00550 and PSMK_RS13175

16. ATP:UDP phosphotransferase, EC 2.7.4.6
   ATP + UDP ⇌ ADP + UTP  (cytosol)
   Genes: PSMK_RS05095

17. ATP:dCMP phosphotransferase, EC 2.7.4.14, 2.7.4.25
   ATP + H+ + dCMP ⇌ ADP + dCDP  (cytosol)
   Genes: PSMK_RS04065

18. Cytosine aminohydrolase, EC 3.5.4.1
   H2O + H+ + Cytosine → NH3 + Uracil  (cytosol)
   Genes: PSMK_RS12945 and PSMK_RS07110

19. uracil hydro-lyase (adding D-ribose 5-phosphate;pseudouridine-5'-phosphate-forming), EC 3.2.-.-, 4.2.1.70
   Uracil + ribose-5-phosphate → H2O + Pseudouridine 5'-phosphate  (cytosol)
   Genes: PSMK_RS13255 or (PSMK_RS13035 and PSMK_RS00875)

20. UMP:diphosphate phospho-alpha-D-ribosyltransferase, EC 2.4.2.9
   Uracil + PRPP → PPi + H+ + UMP  (cytosol)
   Genes: PSMK_RS08785

21. ATP:UMP phosphotransferase, EC 2.7.4.14, 2.7.4.22, 2.7.4.4
   ATP + H+ + UMP → ADP + UDP  (cytosol)

22. Orotidine-5'-phosphate:diphosphate phospho-alpha-D-ribosyl-transferase, EC 2.4.2.10
   PRPP + Orotate → PPi + H+ + Orotidylic acid  (cytosol)
   Genes: PSMK_RS14290

23. orotidine-5'-phosphate carboxy-lyase (UMP-forming), EC 4.1.1.23
   H+ + Orotidylic acid → CO2 + UMP  (cytosol)
   Genes: PSMK_RS05885

24. ITP:cytidine 5'-phosphotransferase, EC 2.7.1.48
   ITP + Cytidine ⇌ CMP + H+ + IDP  (cytosol)
   Genes: PSMK_RS04065

25. 5-Methylcytosine aminohydrolase, EC 3.5.4.1
   H2O + H+ + 5-Methylcytosine → NH3 + Thymine  (cytosol)
   Genes: PSMK_RS12945 and PSMK_RS07110

26. hydrogen-carbonate:L-glutamine amido-ligase (ADP-forming, carbamate-phosphorylating), EC 6.3.5.5
   H2O + 2 ATP + L-Glutamine + H2CO3 → 2 ADP + Phosphate + L-Glutamate + 2 H+ + Carbamoylphosphate  (cytosol)
   Genes: PSMK_RS05275 and PSMK_RS02250

27. 5,6-Dihydrouracil amidohydrolase, EC 3.5.2.2
   H2O + Hydrouracil → H+ + 3-Ureidopropanoate  (cytosol)
   Genes: PSMK_RS05250

28. 5,6-Dihydrothymine amidohydrolase, EC 3.5.2.2
   H2O + Dihydrothymine → H+ + 3-Ureidoisobutyrate  (cytosol)
   Genes: PSMK_RS05250

29. (S)-Dihydroorotate amidohydrolase, EC 3.5.2.3
   H+ + N-Carbamoyl-L-aspartate → H2O + S-Dihydroorotate  (cytosol)